Path2Models BMID000000141746: Caprolactam degradation
Organism: Rickettsia prowazekii str. GvV257
2 reactions and 1 gene.
The model assigns no subsystems; reactions are grouped by the KEGG pathway of their KEGG reaction, so a group may be only a fragment of its pathway. Arrows are two-way because the pipeline did not curate directions.

- H(+) + NADH(2-) + 3-oxoadipyl-CoA(5-) <=> 3-hydroxyadipyl-CoA + NAD(+) in the intracellular. (S)-3-hydroxyacyl-CoA:NAD+ oxidoreductase (EC 1.1.1.157, 1.1.1.35), encoded by MA5_04045.
- H2O + 2,3-didehydroadipoyl-CoA <=> 3-hydroxyadipyl-CoA in the intracellular. (3S)-3-hydroxyacyl-CoA hydro-lyase (EC 4.2.1.17), encoded by MA5_04045.